NAD metabolism in Staphylococcus aureus M1374
Subsystem of AGORA2 Staphylococcus aureus M1374, a genome-scale metabolic model of Staphylococcus aureus M1374, version 2.01. It holds 10 reactions and 8 genes.

1. NAD Kinase, EC 2.7.1.23
   ATP + Nicotinamide adenine dinucleotide → ADP + proton + Nicotinamide adenine dinucleotide phosphate  (cytosol)
   Genes: WWO_RS08590

2. NAD kinase (dTTP), EC 2.7.1.23
   dTTP + Nicotinamide adenine dinucleotide → dTDP + proton + Nicotinamide adenine dinucleotide phosphate  (cytosol)
   Genes: WWO_RS08590

3. Purine-Nucleoside Phosphorylase, EC 2.4.2.-, 2.4.2.1
   hydrogenphosphate + N-Ribosylnicotinamide ⇌ proton + Nicotinamide + alpha-D-Ribose 1-phosphate  (cytosol)
   Genes: WWO_RS14490 or WWO_RS04465

4. nicotinamidase, EC 3.5.1.19
   Water + Nicotinamide → Nicotinate + Ammonium  (cytosol)
   Genes: WWO_RS13510

5. NAPRTase, EC 2.4.2.11
   proton + Nicotinate + 5-Phospho-alpha-D-ribose 1-diphosphate → Nicotinate D-ribonucleotide + Diphosphate  (cytosol)
   Genes: WWO_RS13485

6. Nicotinate-Nucleotide Adenylyltransferase, EC 2.7.7.1, 2.7.7.18
   ATP + proton + Nicotinate D-ribonucleotide → Deamino-NAD+ + Diphosphate  (cytosol)
   Genes: 1169275.3.1461_4.peg

7. NAD synthase (nh3), EC 6.3.1.5, 6.3.5.1
   ATP + Deamino-NAD+ + Ammonium → AMP + proton + Nicotinamide adenine dinucleotide + Diphosphate  (cytosol)
   Genes: 1169275.3.1835.peg

8. Nicotinate-nucleotide dimethylbenzimidazole phosphoribosyltransferase, EC 2.4.2.21
   5,6-Dimethylbenzimidazole + Nicotinate D-ribonucleotide → N1-(5-Phospho-alpha-D-ribosyl)-5,6-dimethylbenzimidazole + proton + Nicotinate  (cytosol)

9. nucleotide phosphatase, EC 2.4.2.1
   proton + Nicotinate + alpha-D-Ribose 1-phosphate ⇌ Nicotinate D-ribonucleoside + hydrogenphosphate  (cytosol)
   Genes: WWO_RS04465 or WWO_RS14490

10. Nicotinate D-Ribonucleotide Phosphohydrolase, EC 3.1.3.-, 3.1.3.5
   Water + Nicotinate D-ribonucleotide → Nicotinate D-ribonucleoside + hydrogenphosphate  (cytosol)
   Genes: WWO_RS17450

Genes: WWO_RS08590, 1169275.3.1835.peg, WWO_RS13485, WWO_RS13510, 1169275.3.1461_4.peg, WWO_RS04465, WWO_RS14490, WWO_RS17450